Lactobacillus sp. wkB8 (Tjmoutinho/Lactobacillus): Propanoate metabolism
Organism: Lactobacillus sp. wkB8
6 reactions and 6 genes.
The model file names no subsystems; reactions are grouped by the subsystem or pathway that their identifiers have in BiGG, VMH, KEGG or MetaCyc, so a group may be only a fragment of its pathway.

- Pyruvate + D-methylmalonyl-CoA ⇌ Oxaloacetate + Propionyl-CoA in the cytosol. (S)-2-Methyl-3-oxopropanoyl-CoA:pyruvate carboxyltransferase (EC 2.1.3.1), encoded by 1545702_._3_._peg_._1126.
- Pyruvate + Malonyl-CoA ⇌ Acetyl-CoA + Oxaloacetate in the cytosol. Malonyl-CoA:pyruvate carboxytransferase (EC 2.1.3.1), encoded by 1545702_._3_._peg_._1126.
- Phosphate + Propionyl-CoA ⇌ CoA + Propionyl phosphate in the cytosol. propanoyl-CoA:phosphate propanoyltransferase (EC 2.3.1.-, 2.3.1.222, 2.3.1.8), encoded by 1545702_._3_._peg_._656.
- ATP + Propionate ⇌ ADP + Propionyl phosphate in the cytosol. ATP:propanoate phosphotransferase (EC 2.7.2.1, 2.7.2.15), encoded by 1545702_._3_._peg_._700.
- NADP + CoA + 3-Oxopropanoate ⇌ NADPH + H+ + Malonyl-CoA in the cytosol. 3-oxopropanoate:NADP+ oxidoreductase (CoA-malonylating) (EC 1.2.1.-, 1.2.1.18, 1.2.1.75), encoded by 1545702_._3_._peg_._1696.
- NAD + 2-Hydroxybutyrate ⇌ NADH + H+ + 2-Oxobutyrate in the cytosol. 2-Hydroxybutyrate:NAD+ oxidoreductase (EC 1.1.1.27), encoded by 1545702_._3_._peg_._1380 or 1545702_._3_._peg_._970.

Genes: 1545702_._3_._peg_._1126, 1545702_._3_._peg_._1696, 1545702_._3_._peg_._656, 1545702_._3_._peg_._700, 1545702_._3_._peg_._1380, 1545702_._3_._peg_._970